# Homologous recombination - Ralstonia solanacearum CFBP2957
KEGG pathway rsc03440
Organism: Ralstonia solanacearum CFBP2957 (Prokaryotes > Bacteria > Betaproteobacteria > Ralstonia)
The steps and any description are KEGG's general ones. This genome's genes are matched to them by orthology.
Class: Genetic Information Processing > Replication and repair

Homologous recombination (HR) is essential for the accurate repair of DNA double-strand breaks (DSBs), potentially lethal lesions. HR takes place in the late S-G2 phase of the cell cycle and involves the generation of a single-stranded region of DNA, followed by strand invasion, formation of a Holliday junction, DNA synthesis using the intact strand as a template, branch migration and resolution. It is investigated that RecA/Rad51 family proteins play a central role. The breast cancer susceptibility protein Brca2 and the RecQ helicase BLM (Bloom syndrome mutated) are tumor suppressors that maintain genome integrity, at least in part, through HR.

[Genes]
- recJ (RCFBP_20319): Single-stranded DNA-specific exonuclease [K07462; EC 3.1.-.-]
- ssb (RCFBP_21065): ssDNA-binding protein, controls activity of RecBCD nuclease [K03111]
- recO (RCFBP_20412): DNA repair protein recO (Recombination protein O) [K03584]
- recR (RCFBP_20239): Recombination protein recR [K06187]
- recA (RCFBP_20924): DNA strand exchange and recombination protein with protease and nuclease activity [K03553]
- polA (RCFBP_11162): DNA polymerase I (POL I) [K02335; EC 2.7.7.7]
- ruvA (RCFBP_20980): subunit A of RuvABC Holliday junction resolvasome, regulatory subunit [K03550]
- ruvB (RCFBP_20981): ATP-dependent DNA helicase, subunit B of RuvABC Holliday junction resolvasome [K03551; EC 5.6.2.4]
- ruvC (RCFBP_20978): endodeoxyribonuclease, subunit C of RuvABC Holliday junction resolvasome [K01159; EC 3.1.21.10]
- recG (RCFBP_10739): ATP-dependent DNA helicase [K03655; EC 5.6.2.4]
- dnaE (RCFBP_11190): DNA polymerase III, alpha subunit [K02337; EC 2.7.7.7]
- dnaN (RCFBP_10002): DNA polymerase III, beta-subunit [K02338; EC 2.7.7.7]
- dnaX (RCFBP_20242): DNA polymerase III subunits gamma and tau [K02343; EC 2.7.7.7]
- holA (RCFBP_10708): DNA-directed DNA polymerase, delta subunit [K02340; EC 2.7.7.7]
- holB (RCFBP_11790): DNA polymerase III, delta' subunit [K02341; EC 2.7.7.7]
- dnaQ (RCFBP_11460): DNA polymerase III epsilon subunit [K02342; EC 2.7.7.7]
- holC (RCFBP_11012): DNA polymerase III chi subunit [K02339; EC 2.7.7.7]
- priA (RCFBP_10166): Primosome factor n' (replication factor Y) [K04066; EC 5.6.2.4]
- RCFBP_20118: putative rimosomal replication protein N (priB) [K02686]
